Methionine Metabolism in an organism or community that the file does not name
Subsystem of SRR9206304.asm1 (Gibbons-Lab/2021_microbiome_course_data), a genome-scale metabolic model of an organism or community that the file does not name. It holds 27 reactions and 19 genes.
The model file names no subsystems; reactions are grouped by the subsystem or pathway that their identifiers have in BiGG, VMH, KEGG or MetaCyc, so a group may be only a fragment of its pathway.

1. Acireductone dioxygenase (ARD_1), EC 1.13.11.54
   1,2-Dihydroxy-5-(methylthio)pent-1-en-3-one + O2 → 4-Methylthio-2-oxobutanoate + Formate + H+  (cytosol)

2. Methionine transaminase (ARAT), EC 2.6.1.5, 2.6.1.57
   4-Methylthio-2-oxobutanoate + L-Glutamate ⇌ 2-Oxoglutarate + H+ + L-Methionine  (cytosol)
   Genes: k141_218_15 or k141_55_15

3. Methionine adenosyltransferase (METAT), EC 2.5.1.6
   ATP + H2O + L-Methionine → S-Adenosyl-L-methionine + Phosphate + Diphosphate  (cytosol)
   Genes: k141_181_4

4. Cytosine 5 methyltransferase (CYTOM), EC 2.1.1.37
   S-Adenosyl-L-methionine + Cytosine ⇌ 5-Methylcytosine + S-Adenosyl-L-homocysteine + H+  (cytosol)

5. S-adenosylhomocysteine nucleosidase (AHCYSNS), EC 3.2.2.9
   S-Adenosyl-L-homocysteine + H2O → Adenine + S-Ribosyl-L-homocysteine  (cytosol)
   Genes: k141_28_31

6. Adenosylhomocysteinase (AHCi), EC 3.3.1.1
   S-Adenosyl-L-homocysteine + H2O ⇌ Adenosine + L-Homocysteine  (cytosol)
   Genes: k141_221_19

7. Cystathionine beta synthase (CYSTS), EC 4.2.1.22
   L-Homocysteine + L-Serine → L-Cystathionine + H2O  (cytosol)
   Genes: k141_161_19 or k141_81_11

8. Cystathionine g lyase (CYSTGL), EC 4.4.1.1
   L-Cystathionine + H2O → 2-Oxobutanoate + L-Cysteine + Ammonium  (cytosol)
   Genes: k141_266_26 or k141_91_30

9. Metb1 (rev) (METB1), EC 2.5.1.48
   O Acetyl L homoserine + L-Cysteine ⇌ Acetate + L-Cystathionine + H+  (cytosol)
   Genes: k141_266_26

10. HCYSS2
   Acetate + H+ + L-Homocysteine + Sulfite + Oxidized thioredoxin → O Acetyl L homoserine + Reduced thioredoxin + Thiosulfate  (cytosol)
   Genes: k141_266_26

11. O acetylhomoserine  thiol  lyase (AHSERL), EC 2.5.1.49
   O Acetyl L homoserine + Methanethiol → Acetate + H+ + L-Methionine  (cytosol)
   Genes: k141_266_26 or (k141_81_11 and k141_91_30)

12. Methionine g lyase (METGL), EC 4.4.1.11
   H2O + L-Methionine → 2-Oxobutanoate + Methanethiol + Ammonium  (cytosol)
   Genes: k141_266_26

13. Methionine oxidation (spontaneous) (METOX1s)
   Hydrogen peroxide + L-Methionine → H2O + L-Methionine Sulfoxide  (cytosol)
   Genes: none (spontaneous)

14. L-methionine-S-oxide reductase (METSOXR1), EC 1.8.4.13, 1.8.4.14
   L-Methionine Sulfoxide + Reduced thioredoxin → H2O + L-Methionine + Oxidized thioredoxin  (cytosol)
   Genes: k141_51_43 or k141_57_29 or (k141_42_45 and k141_57_29) or (k141_42_45 and k141_81_54) or (k141_51_43 and k141_57_29) or (k141_51_43 and k141_81_54)

15. Methionine oxidation 2 (spontaneous) (METOX2s)
   Hydrogen peroxide + L-Methionine → H2O + L-methionine-R-sulfoxide  (cytosol)
   Genes: none (spontaneous)

16. L-methionine-R-sulfoxide reductase (METSOXR2), EC 1.8.4.14
   L-methionine-R-sulfoxide + Reduced thioredoxin → H2O + L-Methionine + Oxidized thioredoxin  (cytosol)
   Genes: k141_51_43 or k141_57_29 or (k141_42_45 and k141_57_29) or (k141_42_45 and k141_81_54) or (k141_51_43 and k141_57_29) or (k141_51_43 and k141_81_54)

17. MS_1
   L-Homocysteine + 5 Methyltetrahydropteroyltri L glutamate C25H36N8O12 ⇌ Tetrahydropteroyltri L glutamate C24H34N8O12 + L-Methionine  (cytosol)
   Genes: k141_173_17

18. O acetylhomoserine  thiol  lyase (AHSERL2), EC 2.5.1.49
   O Acetyl L homoserine + Hydrogen sulfide → Acetate + H+ + L-Homocysteine  (cytosol)
   Genes: k141_266_26 or k141_91_30

19. Homocysteine S-methyltransferase (HCYSMT), EC 2.1.1.10
   S-Adenosyl-L-methionine + L-Homocysteine → S-Adenosyl-L-homocysteine + H+ + L-Methionine  (cytosol)
   Genes: k141_28_26 or k141_42_5

20. Methionine synthase (METS), EC 2.1.1.13
   5-Methyltetrahydrofolate + L-Homocysteine → H+ + L-Methionine + 5,6,7,8-Tetrahydrofolate  (cytosol)
   Genes: k141_42_5

21. O succinylhomoserine lyase  H2S (SHSL2), EC 2.5.1.-, 2.5.1.48
   Hydrogen sulfide + O-Succinyl-L-homoserine ⇌ L-Homocysteine + Succinate + H+  (cytosol)
   Genes: k141_266_26 or k141_91_30

22. O-succinylhomoserine lyase (H2S) (SHSL2r), EC 2.5.1.-, 2.5.1.48
   Hydrogen sulfide + O-Succinyl-L-homoserine ⇌ H+ + L-Homocysteine + Succinate  (cytosol)
   Genes: k141_266_26

23. Cystathionine b-lyase (CYSTL), EC 4.4.1.8
   L-Cystathionine + H2O → L-Homocysteine + Ammonium + Pyruvate  (cytosol)
   Genes: k141_174_12 or k141_184_19 or k141_266_26

24. O-succinylhomoserine lyase (L-cysteine) (SHSL1), EC 2.5.1.48
   L-Cysteine + O-Succinyl-L-homoserine → L-Cystathionine + H+ + Succinate  (cytosol)
   Genes: k141_266_26 or k141_91_30

25. Homoserine O trans acetylase (HSERTA), EC 2.3.1.31
   Acetyl-CoA + L-Homoserine → O Acetyl L homoserine + CoA  (cytosol)
   Genes: k141_266_2 or k141_266_26

26. Homoserine O-succinyltransferase (HSST), EC 2.3.1.46
   L-Homoserine + Succinyl-CoA → CoA + O-Succinyl-L-homoserine  (cytosol)
   Genes: k141_266_2

27. O succinylhomoserine lyase  elimination   reversible (SHSL4r), EC 2.5.1.48, 4.2.99.9
   H2O + O-Succinyl-L-homoserine → 2-Oxobutanoate + H+ + Ammonium + Succinate  (cytosol)
   Genes: k141_266_26 or k141_91_30